D-fructuronate degradation in Fusobacterium mortiferum ATCC 9817
Subsystem of Generated by homology with MetaCyc database (JunGeng/Microbiota-D3), a genome-scale metabolic model of Fusobacterium mortiferum ATCC 9817. It holds 4 reactions and 5 genes.

1. D-mannonate oxidoreductase;D-mannonate dehydrogenase, EC 1.1.1.57
   D-mannonate + NAD+ ⇌ (2S,3S,4S)-2,3,4,6-tetrahydroxy-5-oxohexanoate + NADH + H+  (system)
   Genes: C4N19_RS12020 [WP_005886859.1]

2. D-mannonate dehydratase, EC 4.2.1.8
   D-mannonate → 2-dehydro-3-deoxy-D-gluconate + H2O  (system)
   Genes: uxuA [WP_005886856.1]

3. 2-keto-3-deoxygluconate kinase;2-dehydro-3-deoxygluconokinase;2-keto-3-deoxy-gluconate kinase;2-dehydro-3-deoxy-D-gluconate kinase;2-dehydro-3-deoxygluconate kinase, EC 2.7.1.178, 2.7.1.45
   2-dehydro-3-deoxy-D-gluconate + ATP → 2-dehydro-3-deoxy-D-gluconate 6-phosphate + ADP + H+  (system)
   Genes: C4N19_RS12145 [WP_005886807.1]

4. 2-dehydro-3-deoxy-D-gluconate-6-phosphate aldolase;2-keto-3-deoxygluconate 6-phosphate aldolase;2-dehydro-3-deoxy-phosphogluconate aldolase;2-dehydro-3-deoxy-D-gluconate-6-phosphate D-glyceraldehyde-3-phosphate-lyase (pyruvate-forming), EC 4.1.2.55, 4.1.2.14
   2-dehydro-3-deoxy-D-gluconate 6-phosphate → D-glyceraldehyde 3-phosphate + pyruvate  (system)
   Genes: dagF [WP_005885172.1] or C4N19_RS12140 [WP_005886809.1]